Butanoate metabolism in Staphylococcus pettenkoferi VCU012
Subsystem of AGORA 1.03 Staphylococcus pettenkoferi VCU012, a genome-scale metabolic model of Staphylococcus pettenkoferi VCU012. It holds 3 reactions and 3 genes.

1. acetolactate decarboxylase, EC 4.1.1.5
   (S)-2-Acetolactate + H+ → (R)-Acetoin + CO2  (cytosol)
   Genes: g.28242.CDS.877

2. acyl-CoA dehydrogenase (butanoyl-CoA), EC 1.3.1.44, 1.3.1.9, 1.3.99.2
   crotonoyl-CoA(4-) + H+ + NADH ⇌ Butanoyl-CoA + NAD+  (cytosol)
   Genes: g.28242.CDS.12

3. Butyrate kinase, reversible, EC 2.7.2.7
   ATP + butyrate ⇌ ADP + Butanoyl phosphate  (cytosol)
   Genes: g.28242.CDS.1301